Reactions with no subsystem in Lacticaseibacillus casei DSM 20011 = JCM 1134 = ATCC 393 (part 1 of 2)
Subsystem of Lactobacillus casei subsp. casei ATCC 393 (Tjmoutinho/Lactobacillus), a genome-scale metabolic model of Lacticaseibacillus casei DSM 20011 = JCM 1134 = ATCC 393. It holds 289 reactions and 215 genes.

1. palmitoyl-lipoteichoic acid synthesis (n=24), linked, glucose substituted (rxn10298_c), EC 2.4.1.52
   24 UDP-glucose + Palmitoyllipoteichoic acid (n=24), linked, unsubstituted ⇌ 24 UDP + Palmitoyllipoteichoic acid (n=24), linked, glucose substituted  (cytosol)
   Genes: 219334_._4_._peg_._1009 or 219334_._4_._peg_._1010 or 219334_._4_._peg_._2126 or 219334_._4_._peg_._2127 or 219334_._4_._peg_._2289 or 219334_._4_._peg_._2290

2. FACOAL160(ISO) (rxn05250_c), EC 6.2.1.3
   ATP + CoA + fa6 → PPi + AMP + fa6coa  (cytosol)
   Genes: 219334_._4_._peg_._2265

3. 14-methyl-pentadecanoyl-ACP:[acyl-carrier-protein] transferase (rxn05456_c), EC 2.3.1.0
   CoA + 2 H+ + 14-methyl-pentadecanoyl-ACP ⇌ fa6coa + ACP  (cytosol)
   Genes: 219334_._4_._peg_._1965

4. [Acyl-carrier-protein] acetyltransferase (rxn05457_c)
   CoA + Myristoyl-ACP ⇌ Myristoyl-CoA + ACP  (cytosol)
   Genes: 219334_._4_._peg_._1965

5. stearyl-ACP:[acyl-carrier-protein] transferase (rxn05459_c), EC 2.3.1.3
   CoA + H+ + Octodecanoyl-ACP ⇌ strcoa + ACP  (cytosol)
   Genes: 219334_._4_._peg_._1965

6. 13-methyl-tetra-decanoyl-ACP:[acyl-carrier-protein] transferase (rxn05453_c), EC 2.3.1.0
   CoA + 2 H+ + 13-methyl-tetra-decanoyl-ACP ⇌ fa3coa + ACP  (cytosol)
   Genes: 219334_._4_._peg_._1965

7. 2-methylbutanoyl-CoA:[acyl-carrier-protein] transferase (rxn05358_c), EC 2.3.1.0
   2-Methylbutyryl-CoA + ACP ⇌ CoA + H+ + 2-methylbutyryl-ACP  (cytosol)
   Genes: 219334_._4_._peg_._1965

8. 4-methyl-3-oxo-hexanoyl-ACP:malonyl-[acyl-carrier-protein] C-acyltransferase (decarboxylating) (rxn05359_c), EC 2.3.1.0
   Malonyl-acyl-carrierprotein- + 2-methylbutyryl-ACP → CO2 + ACP + 4-methyl-3-oxo-hexanoyl-ACP  (cytosol)
   Genes: 219334_._4_._peg_._1963 and 219334_._4_._peg_._1968

9. 2-methylpropionyl-CoA:[acyl-carrier-protein] transferase (rxn05408_c), EC 2.3.1.0
   Isobutyryl-CoA + ACP ⇌ CoA + H+ + isobutyryl-ACP  (cytosol)
   Genes: 219334_._4_._peg_._1965

10. 2-methylpropionyl-ACP:malonyl-[acyl-carrier-protein] C-acyltransferase (decarboxylating) (rxn05409_c), EC 2.3.1.0
   Malonyl-acyl-carrierprotein- + isobutyryl-ACP → CO2 + ACP + 4-methyl-3-oxo-pentanoyl-ACP  (cytosol)
   Genes: 219334_._4_._peg_._1963 and 219334_._4_._peg_._1968

11. 14-methyl-hexa-decanoyl-ACP:[acyl-carrier-protein] transferase (rxn05452_c), EC 2.3.1.0
   CoA + 2 H+ + 14-methyl-hexa-decanoyl-ACP ⇌ fa12coa + ACP  (cytosol)
   Genes: 219334_._4_._peg_._1965

12. anteisoheptadecanoyl-glycerol-3-phosphate O-acyltransferase (rxn10206_c), EC 2.3.1.15
   Glycerol-3-phosphate + fa12coa → CoA + 1-anteisoheptadecanoyl-sn-glycerol 3-phosphate  (cytosol)

13. anteisoheptadecanoyl-1-acylglycerol-3-phosphate O-acyltransferase (rxn10215_c), EC 2.3.1.51
   fa12coa + 1-anteisoheptadecanoyl-sn-glycerol 3-phosphate → CoA + H+ + 1,2-dianteisoheptadecanoyl-sn-glycerol 3-phosphate  (cytosol)

14. anteisoheptadecanoyl-Diacylglycerol kinase (rxn10254_c), EC 2.7.1.107
   ATP + 1,2-Dianteisoheptadecanoyl-sn-glycerol ⇌ ADP + 1,2-dianteisoheptadecanoyl-sn-glycerol 3-phosphate  (cytosol)
   Genes: 219334_._4_._peg_._1441

15. anteisoheptadecanoyl-phosphatidate cytidylyltransferase (rxn10221_c), EC 2.7.7.41
   CTP + 1,2-dianteisoheptadecanoyl-sn-glycerol 3-phosphate ⇌ PPi + H+ + CDP-1,2-dianteisoheptadecanoylglycerol  (cytosol)
   Genes: 219334_._4_._peg_._1496

16. anteisoheptadecanoyl-CDPdiacylglycerol:sn-glycerol-3-phosphate 3-phosphatidyltransferase (rxn10260_c), EC 2.7.8.5
   Glycerol-3-phosphate + CDP-1,2-dianteisoheptadecanoylglycerol ⇌ CMP + Dianteisoheptadecanoylphosphatidylglycerophosphate  (cytosol)
   Genes: 219334_._4_._peg_._821

17. anteisoheptadecanoyl-Phosphatidylglycerophosphate phosphohydrolase (rxn10266_c), EC 3.1.3.27
   H2O + Dianteisoheptadecanoylphosphatidylglycerophosphate → Phosphate + H+ + Dianteisoheptadecanoylphosphatidylglycerol  (cytosol)

18. anteisoheptadecanoyl-cardiolipin synthase (rxn10338_c)
   2 Dianteisoheptadecanoylphosphatidylglycerol → Glycerol + Anteisoheptadecanoylcardiolipin (B. subtilis)  (cytosol)

19. Glycerophosphodiester phosphodiesterase (Glycerophosphoglycerol) (rxn08669_c), EC 3.1.4.46
   H2O + Glycerophosphoglycerol ⇌ H+ + Glycerol-3-phosphate + Glycerol  (cytosol)
   Genes: 219334_._4_._peg_._1672 or 219334_._4_._peg_._628

20. isopentadecanoyl-CDPdiacylglycerol:sn-glycerol-3-phosphate 3-phosphatidyltransferase (rxn10262_c), EC 2.7.8.5
   Glycerol-3-phosphate + CDP-1,2-diisopentadecanoylglycerol ⇌ CMP + Diisopentadecanoylphosphatidylglycerophosphate  (cytosol)
   Genes: 219334_._4_._peg_._821

21. anteisopentadecanoyl-CDPdiacylglycerol:sn-glycerol-3-phosphate 3-phosphatidyltransferase (rxn10263_c), EC 2.7.8.5
   Glycerol-3-phosphate + CDP-1,2-dianteisopentadecanoylglycerol ⇌ CMP + Dianteisopentadecanoylphosphatidylglycerophosphate  (cytosol)
   Genes: 219334_._4_._peg_._821

22. Phosphatidylglycerol synthase (n-C16:0) (rxn09111_c), EC 2.7.8.5
   Glycerol-3-phosphate + CDP-1,2-dihexadecanoylglycerol ⇌ CMP + Phosphatidylglycerophosphate dihexadecanoyl  (cytosol)
   Genes: 219334_._4_._peg_._821

23. Phosphatidylglycerol synthase (n-C18:1) (rxn09114_c), EC 2.7.8.5
   Glycerol-3-phosphate + CDP-1,2-dioctadec-11-enoylglycerol ⇌ CMP + Phosphatidylglycerophosphate dioctadec-11-enoyl  (cytosol)
   Genes: 219334_._4_._peg_._821

24. isohexadecanoyl-CDPdiacylglycerol:sn-glycerol-3-phosphate 3-phosphatidyltransferase (rxn10264_c), EC 2.7.8.5
   Glycerol-3-phosphate + CDP-1,2-diisohexadecanoylglycerol ⇌ CMP + Diisohexadecanoylphosphatidylglycerophosphate  (cytosol)
   Genes: 219334_._4_._peg_._821

25. glycerol-3-phosphate dehydrogenase (menaquinone-8) (rxn08557_c), EC 1.1.99.5
   Glycerol-3-phosphate + Menaquinone 8 → Glycerone-phosphate + Menaquinol 8  (cytosol)
   Genes: 219334_._4_._peg_._471

26. Phosphatidylglycerol synthase (n-C18:0) (rxn09113_c), EC 2.7.8.5
   Glycerol-3-phosphate + CDP-1,2-dioctadecanoylglycerol ⇌ CMP + Phosphatidylglycerophosphate dioctadecanoyl  (cytosol)
   Genes: 219334_._4_._peg_._821

27. Phosphatidylglycerol synthase (n-C14:1) (rxn09110_c), EC 2.7.8.5
   Glycerol-3-phosphate + CDP-1,2-ditetradec-7-enoylglycerol ⇌ CMP + Phosphatidylglycerophosphate ditetradec-7-enoyl  (cytosol)
   Genes: 219334_._4_._peg_._821

28. Phosphatidylglycerol synthase (n-C14:0) (rxn09109_c), EC 2.7.8.5
   Glycerol-3-phosphate + CDP-1,2-ditetradecanoylglycerol ⇌ CMP + Phosphatidylglycerophosphate ditetradecanoyl  (cytosol)
   Genes: 219334_._4_._peg_._821

29. isoheptadecanoyl-CDPdiacylglycerol:sn-glycerol-3-phosphate 3-phosphatidyltransferase (rxn10259_c), EC 2.7.8.5
   Glycerol-3-phosphate + CDP-1,2-diisoheptadecanoylglycerol ⇌ CMP + Diisoheptadecanoylphosphatidylglycerophosphate  (cytosol)
   Genes: 219334_._4_._peg_._821

30. isoheptadecanoyl-Phosphatidylglycerophosphate phosphohydrolase (rxn10265_c), EC 3.1.3.27
   H2O + Diisoheptadecanoylphosphatidylglycerophosphate → Phosphate + H+ + Diisoheptadecanoylphosphatidylglycerol  (cytosol)

31. isoheptadecanoyl-cardiolipin synthase (rxn10337_c)
   2 Diisoheptadecanoylphosphatidylglycerol → Glycerol + Isoheptadecanoylcardiolipin (B. subtilis)  (cytosol)

32. GramPositiveBiomass auto biomass (bio1)
   41.2914 ATP + 0.00793966 NAD + 0.00793966 NADP + 0.00793966 CoA + 0.00793966 FAD + 0.00793966 Pyridoxal phosphate + 0.00793966 S-Adenosyl-L-methionine + 0.261005 L-Glutamate + 0.00793966 Heme + 0.00793966 Mn2+ + 0.409331 Glycine + 0.00793966 Zn2+ + 0.267561 L-Alanine + 0.0424026 GTP + 0.323695 L-Lysine + 0.148326 L-Aspartate + 0.00793966 GSH + 0.00793966 Sulfate + 0.193398 L-Arginine + 0.0261242 CTP + 0.261005 L-Glutamine + 0.216753 L-Serine + 0.00793966 TPP + 0.00793966 Cu2+ + 0.113498 L-Methionine + 0.0282247 UTP + 0.00793966 Ca2+ + 0.0544956 L-Tryptophan + 0.176189 L-Phenylalanine + 41.257 H+ + 0.11104 L-Tyrosine + 0.056954 L-Cysteine + 0.00793966 Tetrahydrofolate + 0.00793966 Cl- + 0.34746 L-Leucine + 0.0140067 dATP + 0.00793966 Putrescine + 0.0819482 L-Histidine + 0.161028 L-Proline + 0.148326 L-Asparagine + 0.00793966 Co2+ + 0.307716 L-Valine + 0.186842 L-Threonine + 0.00793966 Calomide + 0.00793966 10-Formyltetrahydrofolate + 0.00793966 K+ + 0.00793966 Riboflavin + 0.0128673 dGTP + 0.00793966 Mg + 0.00793966 Spermidine + 0.270429 L-Isoleucine + 0.00793966 5-Methyltetrahydrofolate + 0.0128673 dCTP + 0.0140067 TTP + 0.00793966 Siroheme + 0.00180606 Bactoprenyl diphosphate + 0.00793966 Fe2+ + 0.00793966 fe3 + 0.00180606 tcam + 0.00793966 ACP + 0.00793966 2-Demethylmenaquinone 8 + 0.00793966 Menaquinone 8 + 0.00858713 phosphatidylethanolamine dioctadecanoyl + 0.00858713 Phosphatidylglycerol dioctadecanoyl + 0.00793966 Ubiquinone-8 + 0.00180606 Peptidoglycan polymer (n subunits) + 0.00180606 glycerol teichoic acid (n=45), linked, unsubstituted + 0.00180606 glycerol teichoic acid (n=45), linked, D-ala substituted + 0.00180606 glycerol teichoic acid (n=45), linked, glucose substituted + 0.00858713 Diisoheptadecanoylphosphatidylethanolamine + 0.00858713 Dianteisoheptadecanoylphosphatidylethanolamine + 0.00858713 Diisoheptadecanoylphosphatidylglycerol + 0.00858713 Dianteisoheptadecanoylphosphatidylglycerol + 0.00180606 Stearoyllipoteichoic acid (n=24), linked, unsubstituted + 0.00180606 Isoheptadecanoyllipoteichoic acid (n=24), linked, unsubstituted + 0.00180606 Anteisoheptadecanoyllipoteichoic acid (n=24), linked, unsubstituted + 0.00180606 Stearoyllipoteichoic acid (n=24), linked, glucose substituted + 0.00180606 Isoheptadecanoyllipoteichoic acid (n=24), linked, glucose substituted + 0.00180606 Anteisoheptadecanoyllipoteichoic acid (n=24), linked, glucose substituted + 0.00180606 Stearoyllipoteichoic acid (n=24), linked, N-acetyl-D-glucosamine + 0.00180606 Isoheptadecanoyllipoteichoic acid (n=24), linked, N-acetyl-D-glucosamine + 0.00180606 Anteisoheptadecanoyllipoteichoic acid (n=24), linked, N-acetyl-D-glucosamine + 0.00180606 Stearoyllipoteichoic acid (n=24), linked, D-alanine substituted + 0.00180606 Isoheptadecanoyllipoteichoic acid (n=24), linked, D-alanine substituted + 0.00180606 Anteisoheptadecanoyllipoteichoic acid (n=24), linked, D-alanine substituted + 0.00858713 Stearoylcardiolipin (B. subtilis) + 0.00858713 Isoheptadecanoylcardiolipin (B. subtilis) + 0.00858713 Anteisoheptadecanoylcardiolipin (B. subtilis) + Protein biosynthesis + DNA replication + RNA transcription → 45.354 H2O + 41.257 ADP + 41.2491 Phosphate + 0.184894 PPi + 0.00793966 Dimethylbenzimidazole + 0.00793966 Cobinamide + Biomass + 0.00793966 apo-ACP + 0.00722423 Peptidoglycan polymer (n-1 subunits)  (cytosol)

33. Peptidoglycan subunit synthesis (rxn10199_c)
   Undecaprenyl-diphospho-N-acetylmuramoyl--N-acetylglucosamine-L-ala-D-glu-meso-2-6-diaminopimeloyl-D-ala-D-ala + Peptidoglycan polymer (n-1 subunits) ⇌ Bactoprenyl diphosphate + Peptidoglycan polymer (n subunits)  (cytosol)
   Genes: 219334_._4_._peg_._1384 or 219334_._4_._peg_._1664 or 219334_._4_._peg_._623

34. Teichoic acid (D-alanine substituted) export (rxn10196_c), EC 3.6.3.40
   Prenol-45n teichoic acid-alanine substituted + Peptidoglycan polymer (n-1 subunits) → H+ + Undecaprenylphosphate + glycerol teichoic acid (n=45), linked, D-ala substituted  (cytosol)

35. Teichoic acid (glucose substituted) export (rxn10195_c), EC 3.6.3.40
   Prenol-45n teichoic acid-glucose substituted + Peptidoglycan polymer (n-1 subunits) → H+ + Undecaprenylphosphate + glycerol teichoic acid (n=45), linked, glucose substituted  (cytosol)

36. Teichoic acid (unsubstituted) export (rxn10194_c), EC 3.6.3.40
   Prenol-45n teichoic acid + Peptidoglycan polymer (n-1 subunits) → H+ + Undecaprenylphosphate + glycerol teichoic acid (n=45), linked, unsubstituted  (cytosol)

37. isotetradecanoyl-CDPdiacylglycerol:sn-glycerol-3-phosphate 3-phosphatidyltransferase (rxn10261_c), EC 2.7.8.5
   Glycerol-3-phosphate + CDP-1,2-diisotetradecanoylglycerol ⇌ CMP + Diisotetradecanoylphosphatidylglycerophosphate  (cytosol)
   Genes: 219334_._4_._peg_._821

38. Phosphatidylglycerol synthase (n-C12:0) (rxn09108_c), EC 2.7.8.5
   Glycerol-3-phosphate + CDP-1,2-didodecanoylglycerol ⇌ CMP + Phosphatidylglycerophosphate didodecanoyl  (cytosol)
   Genes: 219334_._4_._peg_._821

39. Phosphatidylglycerol synthase (n-C16:1) (rxn09112_c), EC 2.7.8.5
   Glycerol-3-phosphate + CDP-1,2-dihexadec-9-enoylglycerol ⇌ CMP + Phosphatidylglycerophosphate dihexadec-9-enoyl  (cytosol)
   Genes: 219334_._4_._peg_._821

40. Lysophospholipase L2 (2-acylglycerophosphotidate, n-C18:0) (rxn08822_c), EC 3.1.1.5
   2 H+ + Glycerol-3-phosphate + ocdca → H2O + 2-octadecanoyl-sn-glycerol 3-phosphate  (cytosol)

41. Phospholipase A1 (phosphatidate, n-C18:0) (periplasm) (rxn09128_c), EC 3.1.1.32
   H+ + ocdca + 2-octadecanoyl-sn-glycerol 3-phosphate → H2O + 1,2-dioctadecanoyl-sn-glycerol 3-phosphate  (cytosol)

42. CDP-diacylglycerol synthetase (n-C18:0) (rxn08311_c), EC 2.7.7.41
   CTP + 1,2-dioctadecanoyl-sn-glycerol 3-phosphate ⇌ PPi + H+ + CDP-1,2-dioctadecanoylglycerol  (cytosol)
   Genes: 219334_._4_._peg_._1496

43. diacylglycerol kinase (n-C18:0) (rxn08299_c), EC 2.7.1.107
   ATP + 1,2-Diacyl-sn-glycerol dioctadecanoyl ⇌ ADP + 1,2-dioctadecanoyl-sn-glycerol 3-phosphate  (cytosol)
   Genes: 219334_._4_._peg_._1441

44. isoheptadecanoyl-glycerol-3-phosphate O-acyltransferase (rxn10205_c), EC 2.3.1.15
   Glycerol-3-phosphate + fa11coa → CoA + 1-isoheptadecanoyl-sn-glycerol 3-phosphate  (cytosol)

45. isoheptadecanoyl-1-acylglycerol-3-phosphate O-acyltransferase (rxn10214_c), EC 2.3.1.51
   fa11coa + 1-isoheptadecanoyl-sn-glycerol 3-phosphate → CoA + H+ + 1,2-diisoheptadecanoyl-sn-glycerol 3-phosphate  (cytosol)

46. isoheptadecanoyl-Diacylglycerol kinase (rxn10253_c), EC 2.7.1.107
   ATP + 1,2-Diisoheptadecanoyl-sn-glycerol ⇌ ADP + 1,2-diisoheptadecanoyl-sn-glycerol 3-phosphate  (cytosol)
   Genes: 219334_._4_._peg_._1441

47. isoheptadecanoyl-phosphatidate cytidylyltransferase (rxn10220_c), EC 2.7.7.41
   CTP + 1,2-diisoheptadecanoyl-sn-glycerol 3-phosphate ⇌ PPi + H+ + CDP-1,2-diisoheptadecanoylglycerol  (cytosol)
   Genes: 219334_._4_._peg_._1496

48. isoheptadecanoyl-CDPdiacylglycerol-serine O-phosphatidyltransferase (rxn10226_c), EC 2.7.8.8
   L-Serine + CDP-1,2-diisoheptadecanoylglycerol → CMP + 2 H+ + Diisoheptadecanoylphosphatidylserine  (cytosol)

49. isoheptadecanoyl-phosphatidylserine decarboxylase (rxn10232_c), EC 4.1.1.65
   2 H+ + Diisoheptadecanoylphosphatidylserine → CO2 + Diisoheptadecanoylphosphatidylethanolamine  (cytosol)

50. anteisoheptadecanoyl-CDPdiacylglycerol-serine O-phosphatidyltransferase (rxn10227_c), EC 2.7.8.8
   L-Serine + CDP-1,2-dianteisoheptadecanoylglycerol → CMP + 2 H+ + Dianteisoheptadecanoylphosphatidylserine  (cytosol)

51. anteisoheptadecanoyl-phosphatidylserine decarboxylase (rxn10233_c), EC 4.1.1.65
   2 H+ + Dianteisoheptadecanoylphosphatidylserine → CO2 + Dianteisoheptadecanoylphosphatidylethanolamine  (cytosol)

52. 12-methyl-tetra-decanoyl-ACP:[acyl-carrier-protein] transferase (rxn05451_c), EC 2.3.1.0
   CoA + 2 H+ + 12-methyl-tetra-decanoyl-ACP ⇌ fa4coa + ACP  (cytosol)
   Genes: 219334_._4_._peg_._1965

53. 12-methyl-tridecanoyl-ACP:[acyl-carrier-protein] transferase (rxn05455_c), EC 2.3.1.0
   CoA + 2 H+ + 12-methyl-tridecanoyl-ACP ⇌ fa1coa + ACP  (cytosol)
   Genes: 219334_._4_._peg_._1965

54. 15-methyl-hexa-decanoyl-ACP:[acyl-carrier-protein] transferase (rxn05454_c), EC 2.3.1.0
   CoA + 2 H+ + 15-methyl-hexa-decanoyl-ACP ⇌ fa11coa + ACP  (cytosol)
   Genes: 219334_._4_._peg_._1965

55. 3-methylbutanoyl-CoA:[acyl-carrier-protein] transferase (rxn05383_c), EC 2.3.1.0
   Isovaleryl-CoA + ACP ⇌ CoA + H+ + isovaleryl-ACP  (cytosol)
   Genes: 219334_._4_._peg_._1965

56. 3-methylbutanoyl-ACP:malonyl-[acyl-carrier-protein] C-acyltransferase (decarboxylating) (rxn05384_c), EC 2.3.1.0
   Malonyl-acyl-carrierprotein- + isovaleryl-ACP → CO2 + ACP + 5-methyl-3-oxo-hexanoyl-ACP  (cytosol)
   Genes: 219334_._4_._peg_._1963 and 219334_._4_._peg_._1968

57. 5-methyl-3-oxo-hexanoyl-ACP:NADP+ oxidoreductase (rxn05385_c), EC 1.1.1.0
   NADPH + H+ + 5-methyl-3-oxo-hexanoyl-ACP → NADP + 5-methyl-3-hydroxy-hexanoyl-ACP  (cytosol)

58. 5-methyl-3-hydroxy-hexanoyl-ACP hydro-lyase (rxn05386_c), EC 4.2.1.0
   5-methyl-3-hydroxy-hexanoyl-ACP → H2O + 5-methyl-trans-hex-2-enoyl-ACP  (cytosol)

59. 5-methyl-trans-hex-2-enoyl-ACP:NADP+ oxidoreductase (A-specific) (rxn05387_c), EC 1.3.1.0
   NADPH + H+ + 5-methyl-trans-hex-2-enoyl-ACP → NADP + 5-methyl-hexanoyl-ACP  (cytosol)

60. 5-methyl-hexanoyl-ACP:malonyl-[acyl-carrier-protein] C-acyltransferase (decarboxylating) (rxn05388_c), EC 2.3.1.0
   Malonyl-acyl-carrierprotein- + 5-methyl-hexanoyl-ACP → CO2 + ACP + 7-methyl-3-oxo-octanoyl-ACP  (cytosol)
   Genes: 219334_._4_._peg_._1963 and 219334_._4_._peg_._1968

61. 7-methyl-3-oxo-octanoyl-ACP:NADP+ oxidoreductase (rxn05389_c), EC 1.1.1.0
   NADPH + H+ + 7-methyl-3-oxo-octanoyl-ACP → NADP + 7-methyl-3-hydroxy-octanoyl-ACP  (cytosol)

62. 7-methyl-3-hydroxy-octanoyl-ACP hydro-lyase (rxn05390_c), EC 4.2.1.0
   7-methyl-3-hydroxy-octanoyl-ACP → H2O + 7-methyl-trans-oct-2-enoyl-ACP  (cytosol)

63. 7-methyl-trans-oct-2-enoyl-ACP:NADP+ oxidoreductase (A-specific) (rxn05391_c), EC 1.3.1.0
   NADPH + H+ + 7-methyl-trans-oct-2-enoyl-ACP → NADP + 7-methyl-octanoyl-ACP  (cytosol)

64. 7-methyl-octanoyl-ACP:malonyl-[acyl-carrier-protein] C-acyltransferase (decarboxylating) (rxn05392_c), EC 2.3.1.0
   Malonyl-acyl-carrierprotein- + 7-methyl-octanoyl-ACP → CO2 + ACP + 9-methyl-3-oxo-decanoyl-ACP  (cytosol)
   Genes: 219334_._4_._peg_._1963 and 219334_._4_._peg_._1968

65. 9-methyl-3-oxo-decanoyl-ACP:NADP+ oxidoreductase (rxn05393_c), EC 1.1.1.0
   NADPH + H+ + 9-methyl-3-oxo-decanoyl-ACP → NADP + 9-methyl-3-hydroxy-decanoyl-ACP  (cytosol)

66. 9-methyl-3-hydroxy-decanoyl-ACP hydro-lyase (rxn05394_c), EC 4.2.1.0
   9-methyl-3-hydroxy-decanoyl-ACP → H2O + 9-methyl-trans-dec-2-enoyl-ACP  (cytosol)

67. 9-methyl-trans-dec-2-enoyl-ACP:NADP+ oxidoreductase (A-specific) (rxn05395_c), EC 1.3.1.0
   NADPH + H+ + 9-methyl-trans-dec-2-enoyl-ACP → NADP + 9-methyl-decanoyl-ACP  (cytosol)

68. 9-methyl-decanoyl-ACP:malonyl-[acyl-carrier-protein] C-acyltransferase (decarboxylating) (rxn05396_c), EC 2.3.1.0
   Malonyl-acyl-carrierprotein- + 9-methyl-decanoyl-ACP → CO2 + ACP + 11-methyl-3-oxo-dodecanoyl-ACP  (cytosol)
   Genes: 219334_._4_._peg_._1963 and 219334_._4_._peg_._1968

69. 11-methyl-3-oxo-dodecanoyl-ACP:NADP+ oxidoreductase (rxn05397_c), EC 1.1.1.0
   NADPH + H+ + 11-methyl-3-oxo-dodecanoyl-ACP → NADP + 11-methyl-3-hydroxy-dodecanoyl-ACP  (cytosol)

70. 11-methyl-3-hydroxy-dodecanoyl-ACP hydro-lyase (rxn05398_c), EC 4.2.1.0
   11-methyl-3-hydroxy-dodecanoyl-ACP → H2O + 11-methyl-trans-dodec-2-enoyl-ACP  (cytosol)

71. 11-methyl-trans-dodec-2-enoyl-ACP:NADP+ oxidoreductase (A-specific) (rxn05399_c), EC 1.3.1.0
   NADPH + H+ + 11-methyl-trans-dodec-2-enoyl-ACP → NADP + 11-methyl-dodecanoyl-ACP  (cytosol)

72. 11-methyl-dodecanoyl-ACP:malonyl-[acyl-carrier-protein] C-acyltransferase (decarboxylating) (rxn05400_c), EC 2.3.1.0
   Malonyl-acyl-carrierprotein- + 11-methyl-dodecanoyl-ACP → CO2 + ACP + 13-methyl-3-oxo-tetra-decanoyl-ACP  (cytosol)
   Genes: 219334_._4_._peg_._1963 and 219334_._4_._peg_._1968

73. 13-methyl-3-oxo-tetra-decanoyl-ACP:NADP+ oxidoreductase (rxn05401_c), EC 1.1.1.0
   NADPH + H+ + 13-methyl-3-oxo-tetra-decanoyl-ACP → NADP + 13-methyl-3-hydroxy-tetra-decanoyl-ACP  (cytosol)

74. 13-methyl-3-hydroxy-tetra-decanoyl-ACP hydro-lyase (rxn05402_c), EC 4.2.1.0
   13-methyl-3-hydroxy-tetra-decanoyl-ACP → H2O + 13-methyl-trans-tetra-dec-2-enoyl-ACP  (cytosol)

75. 13-methyl-trans-tetra-dec-2-enoyl-ACP:NADP+ oxidoreductase (A-specific) (rxn05403_c), EC 1.3.1.0
   NADPH + H+ + 13-methyl-trans-tetra-dec-2-enoyl-ACP → NADP + 13-methyl-tetra-decanoyl-ACP  (cytosol)

76. 13-methyl-tetra-decanoyl-ACP:malonyl-[acyl-carrier-protein] C-acyltransferase (decarboxylating) (rxn05404_c), EC 2.3.1.0
   Malonyl-acyl-carrierprotein- + 13-methyl-tetra-decanoyl-ACP → CO2 + ACP + 15-methyl-3-oxo-hexa-decanoyl-ACP  (cytosol)
   Genes: 219334_._4_._peg_._1963 and 219334_._4_._peg_._1968

77. 15-methyl-3-oxo-hexa-decanoyl-ACP:NADP+ oxidoreductase (rxn05405_c), EC 1.1.1.0
   NADPH + H+ + 15-methyl-3-oxo-hexa-decanoyl-ACP → NADP + 15-methyl-3-hydroxy-hexa-decanoyl-ACP  (cytosol)

78. 15-methyl-3-hydroxy-hexa-decanoyl-ACP hydro-lyase (rxn05406_c), EC 4.2.1.0
   15-methyl-3-hydroxy-hexa-decanoyl-ACP → H2O + 15-methyl-trans-hexa-dec-2-enoyl-ACP  (cytosol)

79. 15-methyl-trans-hexa-dec-2-enoyl-ACP:NADP+ oxidoreductase (A-specific) (rxn05407_c), EC 1.3.1.0
   NADPH + H+ + 15-methyl-trans-hexa-dec-2-enoyl-ACP → NADP + 15-methyl-hexa-decanoyl-ACP  (cytosol)

80. 4-methyl-3-oxo-hexanoyl-ACP:NADP+ oxidoreductase (rxn05360_c), EC 1.1.1.0
   NADPH + H+ + 4-methyl-3-oxo-hexanoyl-ACP → NADP + 4-methyl-3-hydroxy-hexanoyl-ACP  (cytosol)

81. 4-methyl-3-hydroxy-hexanoyl-ACP hydro-lyase (rxn05361_c), EC 4.2.1.0
   4-methyl-3-hydroxy-hexanoyl-ACP → H2O + 4-methyl-trans-hex-2-enoyl-ACP  (cytosol)

82. 4-methyl-trans-hex-2-enoyl-ACP:NADP+ oxidoreductase (A-specific) (rxn05362_c), EC 1.3.1.0
   NADPH + H+ + 4-methyl-trans-hex-2-enoyl-ACP → NADP + 4-methyl-hexanoyl-ACP  (cytosol)

83. 4-methyl-hexanoyl-ACP:malonyl-[acyl-carrier-protein] C-acyltransferase (decarboxylating) (rxn05363_c), EC 2.3.1.0
   Malonyl-acyl-carrierprotein- + 4-methyl-hexanoyl-ACP → CO2 + ACP + 6-methyl-3-oxo-octanoyl-ACP  (cytosol)
   Genes: 219334_._4_._peg_._1963 and 219334_._4_._peg_._1968

84. 6-methyl-3-oxo-octanoyl-ACP:NADP+ oxidoreductase (rxn05364_c), EC 1.1.1.0
   NADPH + H+ + 6-methyl-3-oxo-octanoyl-ACP → NADP + 6-methyl-3-hydroxy-octanoyl-ACP  (cytosol)

85. 6-methyl-3-hydroxy-octanoyl-ACP hydro-lyase (rxn05365_c), EC 4.2.1.0
   6-methyl-3-hydroxy-octanoyl-ACP → H2O + 6-methyl-trans-oct-2-enoyl-ACP  (cytosol)

86. 6-methyl-trans-oct-2-enoyl-ACP:NADP+ oxidoreductase (A-specific) (rxn05366_c), EC 1.3.1.0
   NADPH + H+ + 6-methyl-trans-oct-2-enoyl-ACP → NADP + 6-methyl-octanoyl-ACP  (cytosol)

87. 6-methyl-octanoyl-ACP:malonyl-[acyl-carrier-protein] C-acyltransferase (decarboxylating) (rxn05367_c), EC 2.3.1.0
   Malonyl-acyl-carrierprotein- + 6-methyl-octanoyl-ACP → CO2 + ACP + 8-methyl-3-oxo-decanoyl-ACP  (cytosol)
   Genes: 219334_._4_._peg_._1963 and 219334_._4_._peg_._1968

88. 8-methyl-3-oxo-decanoyl-ACP:NADP+ oxidoreductase (rxn05368_c), EC 1.1.1.0
   NADPH + H+ + 8-methyl-3-oxo-decanoyl-ACP → NADP + 8-methyl-3-hydroxy-decanoyl-ACP  (cytosol)

89. 8-methyl-3-hydroxy-decanoyl-ACP hydro-lyase (rxn05369_c), EC 4.2.1.0
   8-methyl-3-hydroxy-decanoyl-ACP → H2O + 8-methyl-trans-dec-2-enoyl-ACP  (cytosol)

90. 8-methyl-trans-dec-2-enoyl-ACP:NADP+ oxidoreductase (A-specific) (rxn05370_c), EC 1.3.1.0
   NADPH + H+ + 8-methyl-trans-dec-2-enoyl-ACP → NADP + 8-methyl-decanoyl-ACP  (cytosol)

91. 8-methyl-decanoyl-ACP:malonyl-[acyl-carrier-protein] C-acyltransferase (decarboxylating) (rxn05371_c), EC 2.3.1.0
   Malonyl-acyl-carrierprotein- + 8-methyl-decanoyl-ACP → CO2 + ACP + 10-methyl-3-oxo-dodecanoyl-ACP  (cytosol)
   Genes: 219334_._4_._peg_._1963 and 219334_._4_._peg_._1968

92. 10-methyl-3-oxo-dodecanoyl-ACP:NADP+ oxidoreductase (rxn05372_c), EC 1.1.1.0
   NADPH + H+ + 10-methyl-3-oxo-dodecanoyl-ACP → NADP + 10-methyl-3-hydroxy-dodecanoyl-ACP  (cytosol)

93. 10-methyl-3-hydroxy-dodecanoyl-ACP hydro-lyase (rxn05373_c), EC 4.2.1.0
   10-methyl-3-hydroxy-dodecanoyl-ACP → H2O + 10-methyl-trans-dodec-2-enoyl-ACP  (cytosol)

94. 10-methyl-trans-dodec-2-enoyl-ACP:NADP+ oxidoreductase (A-specific) (rxn05374_c), EC 1.3.1.0
   NADPH + H+ + 10-methyl-trans-dodec-2-enoyl-ACP → NADP + 10-methyl-dodecanoyl-ACP  (cytosol)

95. 10-methyl-dodecanoyl-ACP:malonyl-[acyl-carrier-protein] C-acyltransferase (decarboxylating) (rxn05375_c), EC 2.3.1.0
   Malonyl-acyl-carrierprotein- + 10-methyl-dodecanoyl-ACP → CO2 + ACP + 12-methyl-3-oxo-tetra-decanoyl-ACP  (cytosol)
   Genes: 219334_._4_._peg_._1963 and 219334_._4_._peg_._1968

96. 12-methyl-3-oxo-tetra-decanoyl-ACP:NADP+ oxidoreductase (rxn05376_c), EC 1.1.1.0
   NADPH + H+ + 12-methyl-3-oxo-tetra-decanoyl-ACP → NADP + 12-methyl-3-hydroxy-tetra-decanoyl-ACP  (cytosol)

97. 12-methyl-3-hydroxy-tetra-decanoyl-ACP hydro-lyase (rxn05377_c), EC 4.2.1.0
   12-methyl-3-hydroxy-tetra-decanoyl-ACP → H2O + 12-methyl-trans-tetra-dec-2-enoyl-ACP  (cytosol)

98. 12-methyl-trans-tetra-dec-2-enoyl-ACP:NADP+ oxidoreductase (A-specific) (rxn05378_c), EC 1.3.1.0
   NADPH + H+ + 12-methyl-trans-tetra-dec-2-enoyl-ACP → NADP + 12-methyl-tetra-decanoyl-ACP  (cytosol)

99. 12-methyl-tetra-decanoyl-ACP:malonyl-[acyl-carrier-protein] C-acyltransferase (decarboxylating) (rxn05379_c), EC 2.3.1.0
   Malonyl-acyl-carrierprotein- + 12-methyl-tetra-decanoyl-ACP → CO2 + ACP + 14-methyl-3-oxo-hexa-decanoyl-ACP  (cytosol)
   Genes: 219334_._4_._peg_._1963 and 219334_._4_._peg_._1968

100. 14-methyl-3-oxo-hexa-decanoyl-ACP:NADP+ oxidoreductase (rxn05380_c), EC 1.1.1.0
   NADPH + H+ + 14-methyl-3-oxo-hexa-decanoyl-ACP → NADP + 14-methyl-3-hydroxy-hexa-decanoyl-ACP  (cytosol)

101. 14-methyl-3-hydroxy-hexa-decanoyl-ACP hydro-lyase (rxn05381_c), EC 4.2.1.0
   14-methyl-3-hydroxy-hexa-decanoyl-ACP → H2O + 14-methyl-trans-hexa-dec-2-enoyl-ACP  (cytosol)

102. 14-methyl-trans-hexa-dec-2-enoyl-ACP:NADP+ oxidoreductase (A-specific) (rxn05382_c), EC 1.3.1.0
   NADPH + H+ + 14-methyl-trans-hexa-dec-2-enoyl-ACP → NADP + 14-methyl-hexa-decanoyl-ACP  (cytosol)

103. DNA replication (rxn13783_c)
   → DNA replication  (cytosol)
   Genes: (219334_._4_._peg_._1633 or 219334_._4_._peg_._369 or 219334_._4_._peg_._672) and (219334_._4_._peg_._7 or 219334_._4_._peg_._9) and 219334_._4_._peg_._1 and 219334_._4_._peg_._1227 and 219334_._4_._peg_._1265 and 219334_._4_._peg_._1272 and 219334_._4_._peg_._1273 and 219334_._4_._peg_._1285 and 219334_._4_._peg_._1307 and 219334_._4_._peg_._1314 and 219334_._4_._peg_._1315 and 219334_._4_._peg_._1525 and 219334_._4_._peg_._1546 and 219334_._4_._peg_._2 and 219334_._4_._peg_._2101 and 219334_._4_._peg_._2107 and 219334_._4_._peg_._5 and 219334_._4_._peg_._6 and 219334_._4_._peg_._967

104. aminopeptidase (rxn12637_c), EC 3.4.13.18
   H2O + gly-asp-L ⇌ Glycine + L-Aspartate  (cytosol)
   Genes: 219334_._4_._peg_._1002 or 219334_._4_._peg_._1562

105. Gly-Phe aminopeptidase (rxn12846_c), EC 3.4.11.2
   H2O + Gly-Phe ⇌ Glycine + L-Phenylalanine  (cytosol)
   Genes: 219334_._4_._peg_._1002 or 219334_._4_._peg_._1562

106. aminopeptidase (rxn12641_c), EC 3.4.13.18
   H2O + L-alanylglycine ⇌ Glycine + L-Alanine  (cytosol)
   Genes: 219334_._4_._peg_._1002 or 219334_._4_._peg_._1562

107. Gly-Try aminopeptidase (rxn12847_c), EC 3.4.11.2
   H2O + Gly-Tyr ⇌ Glycine + L-Tyrosine  (cytosol)
   Genes: 219334_._4_._peg_._1002 or 219334_._4_._peg_._1562

108. aminopeptidase (rxn12646_c), EC 3.4.13.18
   H2O + Gly-Gln ⇌ Glycine + L-Glutamine  (cytosol)
   Genes: 219334_._4_._peg_._1002 or 219334_._4_._peg_._1562

109. Gly-Cys aminopeptidase (rxn12844_c), EC 3.4.11.2
   H2O + Gly-Cys ⇌ Glycine + L-Cysteine  (cytosol)
   Genes: 219334_._4_._peg_._1002 or 219334_._4_._peg_._1562

110. methionyl aminopeptidase (rxn12634_c)
   H2O + gly-glu-L ⇌ L-Glutamate + Glycine  (cytosol)
   Genes: 219334_._4_._peg_._1002 or 219334_._4_._peg_._1562

111. 10-Formyltetrahydrofolate:L-glutamate ligase (ADP-forming) (rxn01210_c), EC 6.3.2.12, 6.3.2.17
   ATP + L-Glutamate + 10-Formyltetrahydrofolate → ADP + Phosphate + H+ + 10-Formyl-THF-L-glutamate  (cytosol)
   Genes: 219334_._4_._peg_._1151 and 219334_._4_._peg_._1151

112. methionyl aminopeptidase (rxn12640_c)
   H2O + ala-L-glu-L ⇌ L-Glutamate + L-Alanine  (cytosol)
   Genes: 219334_._4_._peg_._1002 or 219334_._4_._peg_._1562

113. 4-Hydroxy-L-glutamate:2-oxoglutarate aminotransferase (rxn02339_c), EC 2.6.1.23
   2-Oxoglutarate + 4-Hydroxy-L-glutamate ⇌ L-Glutamate + 4-Hydroxy-2-oxoglutarate  (cytosol)
   Genes: 219334_._4_._peg_._1390

114. gamma-glutamyltranspeptidase family protein (rxn02792_c), EC 2.3.2.2
   L-Glutamate + H+ + L-3-Cyanoalanine → H2O + CO2 + gamma-Glutamyl-3-aminopropiononitrile  (cytosol)
   Genes: 219334_._4_._peg_._127

115. ATP:L-glutamate 1-phosphotransferase (rxn00181_c), EC 2.7.2.13
   ATP + L-Glutamate + H+ ⇌ ADP + L-Glutamyl 1-phosphate  (cytosol)
   Genes: 219334_._4_._peg_._879

116. methionyl aminopeptidase (rxn12644_c)
   H2O + ala-L-Thr-L ⇌ L-Alanine + L-Threonine  (cytosol)
   Genes: 219334_._4_._peg_._1002 or 219334_._4_._peg_._1562

117. aminopeptidase (rxn12639_c), EC 3.4.13.18
   H2O + Ala-Gln ⇌ L-Alanine + L-Glutamine  (cytosol)
   Genes: 219334_._4_._peg_._1002 or 219334_._4_._peg_._1562

118. aminopeptidase (rxn12633_c), EC 3.4.13.18
   H2O + ala-L-asp-L ⇌ L-Alanine + L-Aspartate  (cytosol)
   Genes: 219334_._4_._peg_._1002 or 219334_._4_._peg_._1562

119. aminopeptidase (rxn12642_c), EC 3.4.13.18
   H2O + Ala-His ⇌ L-Alanine + L-Histidine  (cytosol)
   Genes: 219334_._4_._peg_._1002 or 219334_._4_._peg_._1562

120. methionyl aminopeptidase (rxn12636_c)
   H2O + H+ + met-L-ala-L ⇌ L-Alanine + L-Methionine  (cytosol)
   Genes: 219334_._4_._peg_._1002 or 219334_._4_._peg_._1562

121. aminopeptidase (rxn12635_c), EC 3.4.13.18
   H2O + Gly-Met ⇌ Glycine + L-Methionine  (cytosol)
   Genes: 219334_._4_._peg_._1002 or 219334_._4_._peg_._1562

122. Gly-Leu aminopeptidase (rxn12845_c), EC 3.4.11.2
   H2O + Gly-Leu ⇌ Glycine + L-Leucine  (cytosol)
   Genes: 219334_._4_._peg_._1002 or 219334_._4_._peg_._1562

123. Glycodeoxycholate amidohydrolase (rxn03094_c), EC 3.5.1.24
   H2O + Glycodeoxycholate ⇌ Glycine + Deoxycholate  (cytosol)
   Genes: 219334_._4_._peg_._1024

124. methionyl aminopeptidase (rxn12645_c)
   H2O + gly-asn-L ⇌ Glycine + L-Asparagine  (cytosol)
   Genes: 219334_._4_._peg_._1002 or 219334_._4_._peg_._1562

125. Taurodeoxycholate amidohydrolase (rxn03095_c), EC 3.5.1.24
   H2O + Taurodeoxycholate ⇌ Taurine + Deoxycholate  (cytosol)
   Genes: 219334_._4_._peg_._1024

126. N(alpha)-Benzyloxycarbonyl-L-leucine urethanehydrolase (rxn01854_c), EC 3.5.1.64
   H2O + H+ + N(alpha)-Benzyloxycarbonyl-L-leucine ⇌ CO2 + L-Leucine + Phenylcarbinol  (cytosol)
   Genes: 219334_._4_._peg_._1467 or 219334_._4_._peg_._1468

127. L-Histidinol:NAD+ oxidoreductase (rxn00859_c), EC 1.1.1.23
   H2O + 2 NAD + L-Histidinol ⇌ 2 NADH + 3 H+ + L-Histidine  (cytosol)
   Genes: 219334_._4_._peg_._1342

128. thiazole phosphate synthesis (rxn09310_c)
   ATP + L-Tyrosine + L-Cysteine + 1-deoxy-D-xylulose5-phosphate → H2O + CO2 + PPi + AMP + L-Alanine + 2 H+ + 4-Methyl-5--2-phosphoethyl-thiazole + 4-Hydroxy-benzylalcohol  (cytosol)
   Genes: 219334_._4_._peg_._1191

129. ATP:guanidinoethyyl-methyl-phosphate phosphotransferase (rxn03046_c), EC 2.7.3.7
   ATP + Guanidinoethyl methyl phosphate ⇌ ADP + H+ + N'-Phosphoguanidinoethyl methyl phosphate  (cytosol)
   Genes: 219334_._4_._peg_._2479

130. ATP:D-ribose-5-phosphate 1-phosphotransferase (rxn00771_c), EC 2.7.1.18
   ATP + H+ + ribose-5-phosphate ⇌ ADP + Ribose 1,5-bisphosphate  (cytosol)
   Genes: 219334_._4_._peg_._1061

131. isopentadecanoyl-lipoteichoic acid synthesis (n=24), linked, glucose substituted (rxn10304_c), EC 2.4.1.52
   24 UDP-glucose + Isopentadecanoyllipoteichoic acid (n=24), linked, unsubstituted ⇌ 24 UDP + Isopentadecanoyllipoteichoic acid (n=24), linked, glucose substituted  (cytosol)
   Genes: 219334_._4_._peg_._1009 or 219334_._4_._peg_._1010 or 219334_._4_._peg_._2126 or 219334_._4_._peg_._2127 or 219334_._4_._peg_._2289 or 219334_._4_._peg_._2290

132. rxn03463 (rxn03463_c), EC 2.4.99.8
   CMP-N-acetylneuraminate + GT1a ⇌ CMP + H+ + GQ1  (cytosol)
   Genes: 219334_._4_._peg_._1555

133. Acylneuraminyl hydrolase (rxn03465_c), EC 3.2.1.18
   Neu5Ac + GT1b ⇌ H2O + GQ1  (cytosol)
   Genes: 219334_._4_._peg_._514

134. Lactose galactohydrolase (rxn00816_c), EC 3.2.1.108, 3.2.1.23
   H2O + LACT ⇌ D-Glucose + Galactose  (cytosol)
   Genes: 219334_._4_._peg_._2850 or 219334_._4_._peg_._245 or 219334_._4_._peg_._2849 or 219334_._4_._peg_._245

135. D-Glucose-1-phosphate:D-glucose-1-phosphate 6-phosphotransferase (rxn00013_c), EC 2.7.1.41
   2 H+ + 2 Glucose-1-phosphate ⇌ D-Glucose + D-glucose-1,6-biphosphate  (cytosol)
   Genes: 219334_._4_._peg_._2637

136. D-glucose aldose-ketose-isomerase (rxn00223_c), EC 5.3.1.5
   D-Glucose ⇌ D-Fructose  (cytosol)
   Genes: 219334_._4_._peg_._1034

137. beta-glucosidase (methyl-alpha-D-glucoside) (rxn09978_c), EC 3.2.1.21
   H2O + alpha-Methyl-D-glucoside ⇌ D-Glucose + Methanol  (cytosol)
   Genes: 219334_._4_._peg_._514

138. beta-glucosidase (rxn09979_c), EC 3.2.1.21
   H2O + beta-Methylglucoside ⇌ D-Glucose + Methanol  (cytosol)
   Genes: 219334_._4_._peg_._514

139. Gal-beta1->3GalNAc-beta1->4Gal-beta1->4Glc-beta1->1'Cer galactohydrolase (rxn03462_c), EC 3.2.1.23
   H2O + GA1 ⇌ Galactose + GA2  (cytosol)
   Genes: 219334_._4_._peg_._245

140. rxn06752 (rxn06752_c), EC 3.2.1.18
   H2O + GM2 ⇌ Neu5Ac + GA2  (cytosol)
   Genes: 219334_._4_._peg_._514

141. rxn06394 (rxn06394_c), EC 3.2.1.18
   Neu5Ac + LacCer ⇌ H2O + GM3  (cytosol)
   Genes: 219334_._4_._peg_._514

142. rxn03467 (rxn03467_c), EC 3.2.1.18
   H2O + GT1b ⇌ Neu5Ac + GD1b  (cytosol)
   Genes: 219334_._4_._peg_._514

143. rxn06760 (rxn06760_c), EC 3.2.1.18
   Neu5Ac + GM1 ⇌ H2O + GD1a  (cytosol)
   Genes: 219334_._4_._peg_._514

144. rxn03185 (rxn03185_c), EC 2.4.99.8
   CMP-N-acetylneuraminate + GD1a ⇌ CMP + H+ + GT1b  (cytosol)
   Genes: 219334_._4_._peg_._1555

145. rxn06759 (rxn06759_c), EC 2.4.99.8
   CMP-N-acetylneuraminate + GM1 ⇌ CMP + H+ + GD1b  (cytosol)
   Genes: 219334_._4_._peg_._1555

146. ATP:nucleoside-phosphate phosphotransferase (rxn05814_c), EC 2.7.4.4
   ATP + Nucleoside phosphate ⇌ ADP + NDP  (cytosol)
   Genes: 219334_._4_._peg_._1549

147. myristoyl-lipoteichoic acid synthesis (n=24), unlinked, D-alanine substituted (rxn10317_c)
   24 ATP + 24 D-Alanine + Myristoyllipoteichoic acid (n=24), linked, unsubstituted → 24 PPi + 24 AMP + 50 H+ + Myristoyllipoteichoic acid (n=24), linked, D-alanine substituted  (cytosol)
   Genes: 219334_._4_._peg_._609

148. diacylglycerol kinase (n-C14:1) (rxn08296_c), EC 2.7.1.107
   ATP + 1,2-Diacyl-sn-glycerol ditetradec-7-enoyl ⇌ ADP + 1,2-ditetradec-7-enoyl-sn-glycerol 3-phosphate  (cytosol)
   Genes: 219334_._4_._peg_._1441

149. CDP-diacylglycerol synthetase (n-C14:1) (rxn08308_c), EC 2.7.7.41
   CTP + 1,2-ditetradec-7-enoyl-sn-glycerol 3-phosphate ⇌ PPi + H+ + CDP-1,2-ditetradec-7-enoylglycerol  (cytosol)
   Genes: 219334_._4_._peg_._1496